One subsystem of Prokaryote_Universal (emmamglass/reconstructor), a genome-scale metabolic model of an organism or community that the file does not name: 9 reactions.
The model file names no subsystems; reactions are grouped by the subsystem or pathway that their identifiers have in BiGG, VMH, KEGG or MetaCyc, so a group may be only a fragment of its pathway.

- ATP + H2CO3 + 3-oxo-24-ethyl-cholest-4,24-dien-26-oyl-CoA -> ADP + Phosphate + H+ + 3-oxo-24-(isopropanoyl)-cholest-4,24-dien-26-oyl-CoA in the cytosol. 3-oxo-24-ethyl-cholest-4,24-dien-26-oyl-CoA carboxylase (EC 6.4.1.-), no gene assigned.
- H2O + 3-oxo-24-(isopropanoyl)-cholest-4,24-dien-26-oyl-CoA <-> Propionyl-CoA + 3,24-dioxo-cholest-4-en-26-oate in the cytosol. 3-oxo-24-(isopropanoate)-cholest-4,24-dien-26-oyl-CoA hydrolase (EC 3.1.2.-), no gene assigned.
- ATP + CoA + 3,24-dioxo-cholest-4-en-26-oate -> PPi + AMP + H+ + 3,24-dioxocholest-4-en-26-oyl-CoA in the cytosol. 3,24-dioxo-cholest-4-en-26-oate:CoA ligase (EC 6.2.1.-), no gene assigned.
- NAD + Sitosterol <-> NADH + H+ + 3-oxo-24-ethyl-cholest-5-ene in the cytosol. sitosterol dehydrogenase (EC 1.1.1.145), no gene assigned.
- 3-oxo-24-ethyl-cholest-5-ene <-> 3-oxo-24-ethyl-cholest-4-ene in the cytosol. 3-oxo-24-ethyl-cholest-5-ene isomerase (EC 5.3.3.1), no gene assigned.
- NADH + O2 + H+ + 3-oxo-24-ethyl-cholest-4-ene -> H2O + NAD + 3-oxo-24-ethyl-26-hydroxy-cholest-4-ene in the cytosol. 3-oxo-24-ethyl-cholest-4-ene C-26 monooxygenase (EC 1.14.13.-), no gene assigned.
- NAD + 3-oxo-24-ethyl-26-hydroxy-cholest-4-ene <-> NADH + H+ + 3-oxo-24-ethyl-26-al-cholest-4-ene in the cytosol. 3-oxo-24-ethyl-26-hydroxy-cholest-4-ene dehydrogenase (EC 1.1.1.-), no gene assigned.
- H2O + NAD + 3-oxo-24-ethyl-26-al-cholest-4-ene <-> NADH + 2 H+ + 3-oxo-24-ethyl-cholest-4-en-26-oate in the cytosol. 3-oxo-24-ethyl-26-al-cholest-4-ene dehydrogenase (EC 1.2.1.-), no gene assigned.
- ATP + CoA + 3-oxo-24-ethyl-cholest-4-en-26-oate -> PPi + AMP + H+ + 3-oxo-24-ethyl-cholest-4-en-26-oyl-CoA in the cytosol. 3-oxo-24-ethyl-cholest-4-en-26-oate:CoA ligase (EC 6.2.1.-), no gene assigned.

Subsystem: sitosterol degradation to androstenedione